One subsystem of BPE_RA7 (Devlin-Moyer/macaw), a genome-scale metabolic model of an organism or community that the file does not name: 3 reactions and 3 genes.

reaction | equation | compartment | EC | gene rule | PMID
phosphoribosylaminoimidazole-succinocarboxamide synthase;phosphoribosylamidoimidazole-succinocarboxamide synthetase | ATP + L-aspartate + 5-amino-1-(5-phospho-D-ribosyl)imidazole-4-carboxylate => ADP + 5'-phosphoribosyl-4-(N-succinocarboxamide)-5-aminoimidazole + H+ + phosphate | system | 6.3.2.6 | BP1521 | -
5'-phosphoribosyl-4-(N-succinocarboxamide)-5-aminoimidazole lyase;adenylosuccinate lyase;SAICAR lyase | 5'-phosphoribosyl-4-(N-succinocarboxamide)-5-aminoimidazole <=> 5-amino-1-(5-phospho-D-ribosyl)imidazole-4-carboxamide + fumarate | system | 4.3.2.2 | BP2890 | -
IMP cyclohydrolase;inosine monophosphate cyclohydrolase | IMP + H2O <=> 5-formamido-1-(5-phospho-D-ribosyl)-imidazole-4-carboxamide | system | 3.5.4.10 | BP3416 | -

Subsystem: inosine-5'-phosphate biosynthesis III